Alanine, aspartate and glutamate metabolism in Saccharomyces cerevisiae S288C
Subsystem of Model Exported from COBRA Toolbox (hongzhonglu/yeast_GEM_multi_omics_analysis), a genome-scale metabolic model of Saccharomyces cerevisiae S288C. It holds 13 reactions and 15 genes.

reaction | equation | compartment | EC | gene rule | PMID
r_0012: 1-pyrroline-5-carboxylate dehydrogenase | 1-pyrroline-5-carboxylate + 2 H2O + NAD -> H+ + L-glutamate + NADH | cytoplasm | - | PUT2 [YHR037W] | -
r_0156: alanine glyoxylate aminotransferase | glyoxylate + L-alanine -> L-glycine + pyruvate | cytoplasm | - | AGX1 [YFL030W] | -
r_4226: L-Alanine:2-oxoglutarate aminotransferase | 2-oxoglutarate + L-alanine <-> L-glutamate + pyruvate | cytoplasm | - | ALT2 [YDR111C] | -
r_0216: aspartate transaminase | 2-oxoglutarate + L-aspartate <-> L-glutamate + oxaloacetate | cytoplasm | - | AAT2 [YLR027C] | -
r_0476: glutamine synthetase | ammonium + ATP + L-glutamate -> ADP + H+ + L-glutamine + phosphate | cytoplasm | - | GLN1 [YPR035W] | -
r_0211: asparagine synthase (glutamine-hydrolysing) | ATP + H2O + L-aspartate + L-glutamine -> AMP + diphosphate + H+ + L-asparagine + L-glutamate | cytoplasm | - | ASN2 [YGR124W] or ASN1 [YPR145W] | -
r_0679: L-asparaginase | H2O + L-asparagine -> ammonium + L-aspartate | cytoplasm | - | ASP1 [YDR321W] | -
r_0477: glutamine-fructose-6-phosphate transaminase | D-fructose 6-phosphate + L-glutamine -> alpha-D-glucosamine 6-phosphate + L-glutamate | cytoplasm | - | YMR084W or GFA1 [YKL104C] | -
r_0218: aspartate transaminase | 2-oxoglutarate + L-aspartate <-> L-glutamate + oxaloacetate | cytoplasm | - | AAT2 [YLR027C] | -
r_4336: Monoamide of a dicarboxylic acid amidohydrolase | H2O + 2-Oxoglutaramate <-> 2-oxoglutarate + ammonium | cytoplasm | - | NIT3 [YLR351C] | -
r_0068: 4-aminobutyrate transaminase | 2-oxoglutarate + gamma-aminobutyrate -> L-glutamate + succinic semialdehyde | cytoplasm | - | UGA1 [YGR019W] | -
r_1023: succinate-semialdehyde dehydrogenase (NADP) | H2O + NADP(+) + succinic semialdehyde -> 2 H+ + NADPH + succinate | cytoplasm | - | UGA2 [YBR006W] | -
r_0471: glutamate dehydrogenase (NADP) | 2-oxoglutarate + ammonium + H+ + NADPH -> H2O + L-glutamate + NADP(+) | cytoplasm | - | GDH3 [YAL062W] or GDH1 [YOR375C] | -

Genes: PUT2, UGA1, AGX1, ASN2, ASN1, AAT2, GDH3, GDH1, GLN1, YMR084W, GFA1, ASP1, UGA2, ALT2, NIT3